Glyoxylate and dicarboxylate metabolism in Acinetobacter baumannii ABNIH22
Subsystem of AGORA2 Acinetobacter baumannii ABNIH22, a genome-scale metabolic model of Acinetobacter baumannii ABNIH22, version 2.01. It holds 14 reactions and 16 genes.

reaction | equation | compartment | EC | gene rule | PMID
formamidase | Formamide + H2O -> Formate + Ammonium | cytosol | 3.5.1.49 | - | -
Formate Dehydrogenase | Formate + NAD+ -> CO2 + NADH | cytosol | 1.2.1.2 | ABNIH22_RS36230 or ABNIH22_RS36235 | -
glu-L[c]:ferredoxin oxidoreductase (transaminating) | Oxidized ferredoxin + 2 L-glutamate <-> 2-Oxoglutarate + Reduced ferredoxin + L-glutamine | cytosol | 1.4.7.1 | 1094486.3.2135_5.peg | -
Glyoxylate synthase, reversible | CoA + H+ + L-malate <-> Acetyl-CoA + glyoxylate + H2O | cytosol | 2.3.3.9 | 1094486.3.1588_45.peg | -
Glyoxylate Oxidase | glyoxylate + H2O + NAD+ -> 2 H+ + NADH + oxalate(2-) | cytosol | - | ABNIH22_RS27695 or ABNIH22_RS24005 or ABNIH22_RS21245 or ABNIH22_RS34470 or ABNIH22_RS27035 or ABNIH22_RS20955 | -
Glycolate dehydrogenase (NAD) | glyoxylate + H+ + NADH -> glycolate + NAD+ | cytosol | 1.1.1.26 | ABNIH22_RS34905 and ABNIH22_RS34905 | -
Glycolate Dehydrogenase (NADP) | glyoxylate + H+ + NADPH -> glycolate + NADP+ | cytosol | 1.1.1.79 | ABNIH22_RS34905 and ABNIH22_RS34905 | -
hydroxypyruvate isomerase | 3-hydroxypyruvate <-> 2-Hydroxy-3-oxopropanoate | cytosol | 5.3.1.22 | ABNIH22_RS24735 | -
tartronate semialdehyde reductase irreversible | 2-Hydroxy-3-oxopropanoate + H+ + NADH -> D-glycerate + NAD+ | cytosol | - | ABNIH22_RS25085 | -
(R,R)-tartrate carboxy-lyase (D-glycerate-forming) | H+ + L-tartrate <-> CO2 + D-glycerate | cytosol | 4.1.1.73 | ABNIH22_RS30800 and ABNIH22_RS30800 | -
tartronate semialdehyde reductase, NADP | 2-Hydroxy-3-oxopropanoate + H+ + NADPH <-> D-glycerate + NADP+ | cytosol | 1.1.1.60 | ABNIH22_RS25085 | -
Phosphoglycolate Phosphatase | 2-phosphonatoglycolate(3-) + H2O -> glycolate + phosphate | cytosol | 3.1.3.18 | ABNIH22_RS34620 or ABNIH22_RS26005 | -
tartrate dehydrogenase | NAD+ + L-tartrate <-> H+ + NADH + Oxaloglycolate | cytosol | 1.1.1.93 | ABNIH22_RS30800 and ABNIH22_RS30800 | -
meso-Tartaric acid:NAD+ oxidoreductase | NAD+ + meso-Tartrate <-> H+ + NADH + Oxaloglycolate | cytosol | 1.1.1.93 | ABNIH22_RS30800 and ABNIH22_RS30800 | -

Genes: ABNIH22_RS36230, ABNIH22_RS36235, 1094486.3.2135_5.peg, ABNIH22_RS27695, ABNIH22_RS24005, ABNIH22_RS21245, ABNIH22_RS34470, ABNIH22_RS27035, ABNIH22_RS20955, 1094486.3.1588_45.peg, ABNIH22_RS34905, ABNIH22_RS24735, ABNIH22_RS34620, ABNIH22_RS26005, ABNIH22_RS30800, ABNIH22_RS25085